One subsystem of AGORA2 Escherichia coli KTE131, a genome-scale metabolic model of Escherichia coli KTE131, version 2.01: 3 reactions and 1 gene.

- 3-Fluorocyclohexadiene-cis,cis-1,2-diol-1-carboxylate + NAD+ => 3-Fluorocatechol + CO2 + NADH in the cytosol. 3-fluorocyclohexadiene-cis,cis-1,2-diol-1-carboxylate:NAD+oxidoreductase (decarboxylating), encoded by WP_000347657.1.
- 4-Fluorocyclohexadiene-cis,cis-1,2-diol-1-carboxylate + NAD+ <=> 4-Fluorocatechol + CO2 + NADH in the cytosol. 4-fluorocyclohexadiene-cis,cis-1,2-diol-1-carboxylate:NAD+oxidoreductase (decarboxylating), encoded by WP_000347657.1.
- 5-Fluorocyclohexadiene-cis,cis-1,2-diol-1-carboxylate + NAD+ <=> 4-Fluorocatechol + CO2 + NADH in the cytosol. 5-Fluorocyclohexadiene-cis,cis-1,2-diol-1-carboxylate:NAD+oxidoreductase (decarboxylating), encoded by WP_000347657.1.

Subsystem: Fluorobenzoate degradation